Histidine metabolism in Dialister sp. Marseille-P5638 & CAG:357 (metagenomic species pangenome msp_0215)
Subsystem of Gut microbiome atlas model msp_0215, a genome-scale metabolic model of Dialister sp. Marseille-P5638 & CAG:357 (metagenomic species pangenome msp_0215). It holds 11 reactions.
The model file names no subsystems; reactions are grouped by the subsystem or pathway that their identifiers have in BiGG, VMH, KEGG or MetaCyc, so a group may be only a fragment of its pathway.

- ATP + PRPP -> PPi + Phosphoribosyl-ATP in the cytosol. 1-(5-Phospho-D-ribosyl)-ATP:pyrophosphate phosphoribosyl-transferase (EC 2.4.2.17), no gene assigned.
- H2O + Phosphoribosyl-ATP -> PPi + Phosphoribosyl-AMP in the cytosol. Phosphoribosyl-ATP pyrophosphohydrolase (EC 3.6.1.31), no gene assigned.
- H2O + Phosphoribosyl-AMP <-> phosphoribosylformiminoaicar-phosphate in the cytosol. 1-(5-phospho-D-ribosyl)-AMP 1,6-hydrolase (EC 3.5.4.19), no gene assigned.
- phosphoribosylformiminoaicar-phosphate <-> phosphoribulosylformimino-AICAR-phosphate in the cytosol. N-(5'-Phospho-D-ribosylformimino)-5-amino-1- (EC 5.3.1.16), no gene assigned.
- L-Glutamine + phosphoribulosylformimino-AICAR-phosphate -> L-Glutamate + H+ + D-erythro-imidazol-glycerol-phosphate + AICAR in the cytosol. Imidazole-glycerol-3-phosphate synthase (EC 2.4.2.-, 4.1.3.-, 4.3.2.10), no gene assigned.
- L-Glutamate + 5-Formiminotetrahydrofolate <-> Tetrahydrofolate + N-Formimino-L-glutamate in the cytosol. 5-Formiminotetrahydrofolate:L-glutamate N-formiminotransferase (EC 2.1.2.5), no gene assigned.
- 2-Oxoglutarate + L-histidinol-phosphate <-> L-Glutamate + imidazole acetol-phosphate in the cytosol. 5-Amino-2-oxopentanoate:2-oxoglutarate aminotransferase (EC 2.6.1.9), no gene assigned.
- D-erythro-imidazol-glycerol-phosphate -> H2O + imidazole acetol-phosphate in the cytosol. D-erythro-1-(Imidazol-4-yl)glycerol 3-phosphate hydro-lyase (EC 4.2.1.19), no gene assigned.
- H2O + 4-Imidazolone-5-propanoate -> N-Formimino-L-glutamate in the cytosol. 4-imidazolone-5-propanoate amidohydrolase (EC 3.5.2.7), no gene assigned.
- H2O + L-histidinol-phosphate -> Phosphate + H+ + L-Histidinol in the cytosol. L-Histidinol-phosphate phosphohydrolase (EC 3.1.3.15), no gene assigned.
- H2O + NAD + Imidazole acetaldehyde -> NADH + 2 H+ + 4-Imidazoleacetate in the cytosol. Imidazole acetaldehyde:NAD+ oxidoreductase (EC 1.2.1.3), no gene assigned.